Nucleotide salvage pathway in Prevotella ruminicola 23
Subsystem of AGORA 1.03 Prevotella ruminicola 23, a genome-scale metabolic model of Prevotella ruminicola 23. It holds 4 reactions and 3 genes.

1. Adenine Phosphoribosyltransferase, EC 2.4.2.7, 2.4.2.8
   Adenine + 5-Phospho-alpha-D-ribose 1-diphosphate => AMP + Diphosphate  (cytosol)
   Genes: g.559.peg.1751

2. Guanine Phosphoribosyltransferase, EC 2.4.2.22, 2.4.2.7, 2.4.2.8
   Guanine + 5-Phospho-alpha-D-ribose 1-diphosphate => GMP + Diphosphate  (cytosol)
   Genes: g.559.peg.1935

3. Hypoxanthine Phosphoribosyltransferase (Hypoxanthine), EC 2.4.2.8
   Hypoxanthine + 5-Phospho-alpha-D-ribose 1-diphosphate => IMP + Diphosphate  (cytosol)
   Genes: g.559.peg.1935

4. uracil phosphoribosyltransferase, EC 2.4.2.9
   5-Phospho-alpha-D-ribose 1-diphosphate + uracil => Diphosphate + UMP  (cytosol)
   Genes: g.559.peg.1842 and unknown gene

Genes: g.559.peg.1751, g.559.peg.1935, g.559.peg.1842